A KEGG organism pathway
Organism: Acinetobacter baumannii MDR-ZJ06 (Prokaryotes > Bacteria > other Gammaproteobacteria > Acinetobacter)
Projected from a reference pathway through KEGG orthologs, so not all of it need apply to this organism.

Reaction sequence 1
Step 1: Acetyl-[acyl-carrier protein] + Malonyl-[acyl-carrier protein] => Acetoacetyl-[acp]. Acetyl-[acyl-carrier protein] + Malonyl-[acyl-carrier protein] <=> Acetoacetyl-[acp] + CO2 + Acyl-carrier protein (R04355, EC 2.3.1.179, 2.3.1.41). Catalysed by 3-oxoacyl-[acyl-carrier-protein] synthase I: ABZJ_00113, ABZJ_00562, ABZJ_00854; 3-oxoacyl-[acyl-carrier-protein] synthase II: ABZJ_00565.
Step 2: Acetoacetyl-[acp] <=> (3R)-3-Hydroxybutanoyl-[acyl-carrier protein]. (3R)-3-Hydroxybutanoyl-[acyl-carrier protein] + NADP+ <=> Acetoacetyl-[acp] + NADPH + H+ (R04533, EC 1.1.1.100). Catalysed by 3-oxoacyl-[acyl-carrier protein] reductase: fabG (ABZJ_00564), fabG (ABZJ_00818), ABZJ_02406, ABZJ_01610, ABZJ_02151, ABZJ_02125.
Step 3: (3R)-3-Hydroxybutanoyl-[acyl-carrier protein] <=> But-2-enoyl-[acyl-carrier protein]. (3R)-3-Hydroxybutanoyl-[acyl-carrier protein] <=> But-2-enoyl-[acyl-carrier protein] + H2O (R04428, EC 4.2.1.59). Catalysed by 3-hydroxyacyl-[acyl-carrier-protein] dehydratase: fabZ (ABZJ_02269).
Step 4: But-2-enoyl-[acyl-carrier protein] <=> Butyryl-[acp]. Butyryl-[acp] + NAD+ <=> But-2-enoyl-[acyl-carrier protein] + NADH + H+ (R04429, EC 1.3.1.9). Catalysed by enoyl-[acyl-carrier protein] reductase I: ABZJ_00574. Alternatively: Butyryl-[acp] + NADP+ <=> But-2-enoyl-[acyl-carrier protein] + NADPH + H+ (R04430, EC 1.3.1.10). Catalysed by enoyl-[acyl-carrier protein] reductase I: ABZJ_00574.
Step 5: Butyryl-[acp] + Malonyl-[acyl-carrier protein] => 3-Oxohexanoyl-[acp]. Butyryl-[acp] + Malonyl-[acyl-carrier protein] <=> 3-Oxohexanoyl-[acp] + CO2 + Acyl-carrier protein (R04952, EC 2.3.1.179, 2.3.1.41). Catalysed by 3-oxoacyl-[acyl-carrier-protein] synthase I: ABZJ_00113, ABZJ_00562, ABZJ_00854; 3-oxoacyl-[acyl-carrier-protein] synthase II: ABZJ_00565.
Step 6: 3-Oxohexanoyl-[acp] <=> (3R)-3-Hydroxyhexanoyl-[acyl-carrier protein]. (3R)-3-Hydroxyhexanoyl-[acyl-carrier protein] + NADP+ <=> 3-Oxohexanoyl-[acp] + NADPH + H+ (R04953, EC 1.1.1.100). Catalysed by 3-oxoacyl-[acyl-carrier protein] reductase: fabG, ABZJ_02406, ABZJ_01610, ABZJ_02151, ABZJ_02125.
Step 7: (3R)-3-Hydroxyhexanoyl-[acyl-carrier protein] <=> trans-Hex-2-enoyl-[acp]. (3R)-3-Hydroxyhexanoyl-[acyl-carrier protein] <=> trans-Hex-2-enoyl-[acp] + H2O (R04954, EC 4.2.1.59). Catalysed by 3-hydroxyacyl-[acyl-carrier-protein] dehydratase: fabZ.
Step 8: trans-Hex-2-enoyl-[acp] <=> Hexanoyl-[acp]. Hexanoyl-[acp] + NAD+ <=> trans-Hex-2-enoyl-[acp] + NADH + H+ (R04955, EC 1.3.1.9). Catalysed by enoyl-[acyl-carrier protein] reductase I: ABZJ_00574. Alternatively: Hexanoyl-[acp] + NADP+ <=> trans-Hex-2-enoyl-[acp] + NADPH + H+ (R04956, EC 1.3.1.10). Catalysed by enoyl-[acyl-carrier protein] reductase I: ABZJ_00574.
Step 9: Hexanoyl-[acp] + Malonyl-[acyl-carrier protein] => 3-Oxooctanoyl-[acp]. Hexanoyl-[acp] + Malonyl-[acyl-carrier protein] <=> 3-Oxooctanoyl-[acp] + CO2 + Acyl-carrier protein (R04957, EC 2.3.1.179, 2.3.1.41). Catalysed by 3-oxoacyl-[acyl-carrier-protein] synthase I: ABZJ_00113, ABZJ_00562, ABZJ_00854; 3-oxoacyl-[acyl-carrier-protein] synthase II: ABZJ_00565.
Step 10: 3-Oxooctanoyl-[acp] <=> (3R)-3-Hydroxyoctanoyl-[acyl-carrier protein]. (3R)-3-Hydroxyoctanoyl-[acyl-carrier protein] + NADP+ <=> 3-Oxooctanoyl-[acp] + NADPH + H+ (R04536, EC 1.1.1.100). Catalysed by 3-oxoacyl-[acyl-carrier protein] reductase: fabG, ABZJ_02406, ABZJ_01610, ABZJ_02151, ABZJ_02125.
Step 11: (3R)-3-Hydroxyoctanoyl-[acyl-carrier protein] <=> trans-Oct-2-enoyl-[acp]. (3R)-3-Hydroxyoctanoyl-[acyl-carrier protein] <=> trans-Oct-2-enoyl-[acp] + H2O (R04537, EC 4.2.1.59). Catalysed by 3-hydroxyacyl-[acyl-carrier-protein] dehydratase: fabZ.
Step 12: trans-Oct-2-enoyl-[acp] <=> Octanoyl-[acp]. Octanoyl-[acp] + NAD+ <=> trans-Oct-2-enoyl-[acp] + NADH + H+ (R04958, EC 1.3.1.9). Catalysed by enoyl-[acyl-carrier protein] reductase I: ABZJ_00574. Alternatively: Octanoyl-[acp] + NADP+ <=> trans-Oct-2-enoyl-[acp] + NADPH + H+ (R04959, EC 1.3.1.10). Catalysed by enoyl-[acyl-carrier protein] reductase I: ABZJ_00574.
Step 13: Octanoyl-[acp] + Malonyl-[acyl-carrier protein] => 3-Oxodecanoyl-[acp]. Octanoyl-[acp] + Malonyl-[acyl-carrier protein] <=> 3-Oxodecanoyl-[acp] + CO2 + Acyl-carrier protein (R04960, EC 2.3.1.179, 2.3.1.41). Catalysed by 3-oxoacyl-[acyl-carrier-protein] synthase I: ABZJ_00113, ABZJ_00562, ABZJ_00854; 3-oxoacyl-[acyl-carrier-protein] synthase II: ABZJ_00565.
Step 14: 3-Oxodecanoyl-[acp] <=> (3R)-3-Hydroxydecanoyl-[acyl-carrier protein]. (3R)-3-Hydroxydecanoyl-[acyl-carrier protein] + NADP+ <=> 3-Oxodecanoyl-[acp] + NADPH (R04534, EC 1.1.1.100). Catalysed by 3-oxoacyl-[acyl-carrier protein] reductase: fabG, ABZJ_02406, ABZJ_01610, ABZJ_02151, ABZJ_02125.
Step 15: (3R)-3-Hydroxydecanoyl-[acyl-carrier protein] <=> trans-Dec-2-enoyl-[acp]. (3R)-3-Hydroxydecanoyl-[acyl-carrier protein] <=> trans-Dec-2-enoyl-[acp] + H2O (R04535, EC 4.2.1.59). Catalysed by 3-hydroxyacyl-[acyl-carrier-protein] dehydratase: fabZ.
Step 16: trans-Dec-2-enoyl-[acp] <=> Decanoyl-[acp]. Decanoyl-[acp] + NAD+ <=> trans-Dec-2-enoyl-[acp] + NADH + H+ (R04961, EC 1.3.1.9). Catalysed by enoyl-[acyl-carrier protein] reductase I: ABZJ_00574. Alternatively: Decanoyl-[acp] + NADP+ <=> trans-Dec-2-enoyl-[acp] + NADPH + H+ (R04962, EC 1.3.1.10). Catalysed by enoyl-[acyl-carrier protein] reductase I: ABZJ_00574.
Step 17: Decanoyl-[acp] + Malonyl-[acyl-carrier protein] => 3-Oxododecanoyl-[acp]. Decanoyl-[acp] + Malonyl-[acyl-carrier protein] <=> 3-Oxododecanoyl-[acp] + CO2 + Acyl-carrier protein (R04963, EC 2.3.1.179, 2.3.1.41). Catalysed by 3-oxoacyl-[acyl-carrier-protein] synthase I: ABZJ_00113, ABZJ_00562, ABZJ_00854; 3-oxoacyl-[acyl-carrier-protein] synthase II: ABZJ_00565.
Step 18: 3-Oxododecanoyl-[acp] <=> (3R)-3-Hydroxydodecanoyl-[acyl-carrier protein]. (3R)-3-Hydroxydodecanoyl-[acyl-carrier protein] + NADP+ <=> 3-Oxododecanoyl-[acp] + NADPH + H+ (R04964, EC 1.1.1.100). Catalysed by 3-oxoacyl-[acyl-carrier protein] reductase: fabG, ABZJ_02406, ABZJ_01610, ABZJ_02151, ABZJ_02125.
Step 19: (3R)-3-Hydroxydodecanoyl-[acyl-carrier protein] <=> trans-Dodec-2-enoyl-[acp]. (3R)-3-Hydroxydodecanoyl-[acyl-carrier protein] <=> trans-Dodec-2-enoyl-[acp] + H2O (R04965, EC 4.2.1.59). Catalysed by 3-hydroxyacyl-[acyl-carrier-protein] dehydratase: fabZ.
Step 20: trans-Dodec-2-enoyl-[acp] <=> Dodecanoyl-[acyl-carrier protein]. Dodecanoyl-[acyl-carrier protein] + NAD+ <=> trans-Dodec-2-enoyl-[acp] + NADH + H+ (R04724, EC 1.3.1.9). Catalysed by enoyl-[acyl-carrier protein] reductase I: ABZJ_00574. Alternatively: Dodecanoyl-[acyl-carrier protein] + NADP+ <=> trans-Dodec-2-enoyl-[acp] + NADPH + H+ (R04725, EC 1.3.1.10). Catalysed by enoyl-[acyl-carrier protein] reductase I: ABZJ_00574.
Step 21: Dodecanoyl-[acyl-carrier protein] + Malonyl-[acyl-carrier protein] => 3-Oxotetradecanoyl-[acp]. Dodecanoyl-[acyl-carrier protein] + Malonyl-[acyl-carrier protein] <=> 3-Oxotetradecanoyl-[acp] + CO2 + Acyl-carrier protein (R04726, EC 2.3.1.179, 2.3.1.41). Catalysed by 3-oxoacyl-[acyl-carrier-protein] synthase I: ABZJ_00113, ABZJ_00562, ABZJ_00854; 3-oxoacyl-[acyl-carrier-protein] synthase II: ABZJ_00565.
Step 22: 3-Oxotetradecanoyl-[acp] <=> (3R)-3-Hydroxytetradecanoyl-[acyl-carrier protein]. (3R)-3-Hydroxytetradecanoyl-[acyl-carrier protein] + NADP+ <=> 3-Oxotetradecanoyl-[acp] + NADPH + H+ (R04566, EC 1.1.1.100). Catalysed by 3-oxoacyl-[acyl-carrier protein] reductase: fabG, ABZJ_02406, ABZJ_01610, ABZJ_02151, ABZJ_02125.
Step 23: (3R)-3-Hydroxytetradecanoyl-[acyl-carrier protein] <=> trans-Tetradec-2-enoyl-[acp]. (3R)-3-Hydroxytetradecanoyl-[acyl-carrier protein] <=> trans-Tetradec-2-enoyl-[acp] + H2O (R04568, EC 4.2.1.59). Catalysed by 3-hydroxyacyl-[acyl-carrier-protein] dehydratase: fabZ.
Step 24: trans-Tetradec-2-enoyl-[acp] <=> Tetradecanoyl-[acp]. Tetradecanoyl-[acp] + NAD+ <=> trans-Tetradec-2-enoyl-[acp] + NADH + H+ (R04966, EC 1.3.1.9). Catalysed by enoyl-[acyl-carrier protein] reductase I: ABZJ_00574. Alternatively: Tetradecanoyl-[acp] + NADP+ <=> trans-Tetradec-2-enoyl-[acp] + NADPH + H+ (R04967, EC 1.3.1.10). Catalysed by enoyl-[acyl-carrier protein] reductase I: ABZJ_00574.
Step 25: Tetradecanoyl-[acp] + Malonyl-[acyl-carrier protein] => 3-Oxohexadecanoyl-[acp]. Tetradecanoyl-[acp] + Malonyl-[acyl-carrier protein] <=> 3-Oxohexadecanoyl-[acp] + CO2 + Acyl-carrier protein (R04968, EC 2.3.1.179, 2.3.1.41). Catalysed by 3-oxoacyl-[acyl-carrier-protein] synthase I: ABZJ_00113, ABZJ_00562, ABZJ_00854; 3-oxoacyl-[acyl-carrier-protein] synthase II: ABZJ_00565.
Step 26: 3-Oxohexadecanoyl-[acp] <=> (3R)-3-Hydroxypalmitoyl-[acyl-carrier protein]. (3R)-3-Hydroxypalmitoyl-[acyl-carrier protein] + NADP+ <=> 3-Oxohexadecanoyl-[acp] + NADPH + H+ (R04543, EC 1.1.1.100). Catalysed by 3-oxoacyl-[acyl-carrier protein] reductase: fabG, ABZJ_02406, ABZJ_01610, ABZJ_02151, ABZJ_02125.
Step 27: (3R)-3-Hydroxypalmitoyl-[acyl-carrier protein] <=> trans-Hexadec-2-enoyl-[acp]. (3R)-3-Hydroxypalmitoyl-[acyl-carrier protein] <=> trans-Hexadec-2-enoyl-[acp] + H2O (R04544, EC 4.2.1.59). Catalysed by 3-hydroxyacyl-[acyl-carrier-protein] dehydratase: fabZ.
Step 28: trans-Hexadec-2-enoyl-[acp] <=> Hexadecanoyl-[acp]. Hexadecanoyl-[acp] + NAD+ <=> trans-Hexadec-2-enoyl-[acp] + NADH + H+ (R04969, EC 1.3.1.9). Catalysed by enoyl-[acyl-carrier protein] reductase I: ABZJ_00574. Alternatively: Hexadecanoyl-[acp] + NADP+ <=> trans-Hexadec-2-enoyl-[acp] + NADPH + H+ (R04970, EC 1.3.1.10). Catalysed by enoyl-[acyl-carrier protein] reductase I: ABZJ_00574.

Reaction sequence 2 (genes listed for only part of it)
Step 1: Acetyl-CoA <=> Malonyl-CoA. ATP + Acetyl-CoA + HCO3- <=> ADP + Orthophosphate + Malonyl-CoA (R00742, EC 6.4.1.2). Catalysed by acetyl-CoA carboxylase, biotin carboxylase subunit: accC (ABZJ_02319); acetyl-CoA carboxylase carboxyl transferase subunit alpha: ABZJ_00646; acetyl-CoA carboxylase carboxyl transferase subunit beta: ABZJ_03299; acetyl-CoA carboxylase biotin carboxyl carrier protein: accB (ABZJ_02318); acetyl-CoA/propionyl-CoA/long-chain acyl-CoA carboxylase, biotin carboxylase, biotin carboxyl carrier protein: ABZJ_01429.
Step 2: Malonyl-CoA => Malonyl-[acyl-carrier protein]. Malonyl-CoA + Acyl-carrier protein <=> CoA + Malonyl-[acyl-carrier protein] (R01626, EC 2.3.1.39). Catalysed by [acyl-carrier-protein] S-malonyltransferase: fabD (ABZJ_00817).
Step 3: From the substrate of step 1: Acetyl-CoA => Acetyl-[acyl-carrier protein]. Reaction R01624. No gene is listed for this step.
Step 4: Acetyl-[acyl-carrier protein] + Malonyl-[acyl-carrier protein] => Acetoacetyl-[acp]. Reaction R04355 (ABZJ_00113, ABZJ_00562, ABZJ_00854, ABZJ_00565), as in step 1 of reaction sequence 1.

Further reactions
* Hexadecanoic acid => Palmitoyl-CoA. ATP + Hexadecanoic acid + CoA <=> AMP + Palmitoyl-CoA + Diphosphate (R01280, EC 6.2.1.3). Catalysed by long-chain-fatty-acid---CoA ligase: ABZJ_00219.
* Acyl-[acyl-carrier protein] + Malonyl-[acyl-carrier protein] => 3-Oxoacyl-[acyl-carrier protein]. Acyl-[acyl-carrier protein] + Malonyl-[acyl-carrier protein] <=> 3-Oxoacyl-[acyl-carrier protein] + CO2 + Acyl-carrier protein (R02768, EC 2.3.1.179, 2.3.1.41). Catalysed by 3-oxoacyl-[acyl-carrier-protein] synthase I: ABZJ_00113, ABZJ_00562, ABZJ_00854; 3-oxoacyl-[acyl-carrier-protein] synthase II: ABZJ_00565.
* 3-Oxoacyl-[acyl-carrier protein] <=> (3R)-3-Hydroxyacyl-[acyl-carrier protein]. (3R)-3-Hydroxyacyl-[acyl-carrier protein] + NADP+ <=> 3-Oxoacyl-[acyl-carrier protein] + NADPH + H+ (R02767, EC 1.1.1.100). Catalysed by 3-oxoacyl-[acyl-carrier protein] reductase: fabG, ABZJ_02406, ABZJ_01610, ABZJ_02151, ABZJ_02125.
* (3R)-3-Hydroxyacyl-[acyl-carrier protein] <=> trans-2,3-Dehydroacyl-[acyl-carrier protein]. (3R)-3-Hydroxyacyl-[acyl-carrier protein] <=> trans-2,3-Dehydroacyl-[acyl-carrier protein] + H2O (R10208, EC 4.2.1.59). Catalysed by 3-hydroxyacyl-[acyl-carrier-protein] dehydratase: fabZ.
* trans-2,3-Dehydroacyl-[acyl-carrier protein] <=> Acyl-[acyl-carrier protein]. Acyl-[acyl-carrier protein] + NAD+ <=> trans-2,3-Dehydroacyl-[acyl-carrier protein] + NADH + H+ (R01403, EC 1.3.1.9). Catalysed by enoyl-[acyl-carrier protein] reductase I: ABZJ_00574.
* trans-2,3-Dehydroacyl-[acyl-carrier protein] <=> Acyl-[acyl-carrier protein]. Acyl-[acyl-carrier protein] + NADP+ <=> trans-2,3-Dehydroacyl-[acyl-carrier protein] + NADPH + H+ (R01404, EC 1.3.1.10). Catalysed by enoyl-[acyl-carrier protein] reductase I: ABZJ_00574.
* Hexadecanoyl-[acp] + Malonyl-[acyl-carrier protein] => 3-Oxostearoyl-[acp]. Hexadecanoyl-[acp] + Malonyl-[acyl-carrier protein] <=> 3-Oxostearoyl-[acp] + Acyl-carrier protein + CO2 (R07762, EC 2.3.1.179, 2.3.1.41). Catalysed by 3-oxoacyl-[acyl-carrier-protein] synthase I: ABZJ_00113, ABZJ_00562, ABZJ_00854; 3-oxoacyl-[acyl-carrier-protein] synthase II: ABZJ_00565.
* 3-Oxostearoyl-[acp] <=> (3R)-3-Hydroxyoctadecanoyl-[acyl-carrier protein]. 3-Oxostearoyl-[acp] + NADPH + H+ <=> (3R)-3-Hydroxyoctadecanoyl-[acyl-carrier protein] + NADP+ (R07763, EC 1.1.1.100). Catalysed by 3-oxoacyl-[acyl-carrier protein] reductase: fabG, ABZJ_02406, ABZJ_01610, ABZJ_02151, ABZJ_02125.
* (3R)-3-Hydroxyoctadecanoyl-[acyl-carrier protein] <=> (2E)-Octadecenoyl-[acp]. (3R)-3-Hydroxyoctadecanoyl-[acyl-carrier protein] <=> (2E)-Octadecenoyl-[acp] + H2O (R07764, EC 2.3.1.-, 4.2.1.-). Catalysed by 3-hydroxyacyl-[acyl-carrier-protein] dehydratase: fabZ.
* (2E)-Octadecenoyl-[acp] <=> Octadecanoyl-[acyl-carrier protein]. (2E)-Octadecenoyl-[acp] + NADH + H+ <=> Octadecanoyl-[acyl-carrier protein] + NAD+ (R07765, EC 1.3.1.9). Catalysed by enoyl-[acyl-carrier protein] reductase I: ABZJ_00574.
* Long-chain fatty acid => Long-chain acyl-CoA. ATP + Long-chain fatty acid + CoA <=> AMP + Diphosphate + Long-chain acyl-CoA (R00390, EC 6.2.1.3). Catalysed by long-chain-fatty-acid---CoA ligase: ABZJ_00219.

Other genes on the map
* ABZJ_00550: acyl carrier protein [K02078]
* ABZJ_00551: acyl carrier protein [K02078]
* ABZJ_00819: acyl carrier protein [K02078]

The pathway described above: Fatty acid biosynthesis - Acinetobacter baumannii MDR-ZJ06
KEGG pathway abz00061
Class: Metabolism > Lipid metabolism

Modules complete in this genome
* beta-Oxidation, acyl-CoA synthesis (M00086)
* Fatty acid biosynthesis, elongation (M00083)
